Path2Models BMID000000142728: Geraniol degradation
Organism: Mycobacterium chubuense (strain NBB4)
3 reactions and 24 genes.
The model assigns no subsystems; reactions are grouped by the KEGG pathway of their KEGG reaction, so a group may be only a fragment of its pathway. Arrows are two-way because the pipeline did not curate directions.

1. 3-hydroxy-5-methylhex-4-enoyl-CoA:NAD+ oxidoreductase (MNXR17833_i), EC 1.1.1.35
   H(+) + NADH(2-) + 5-methyl-3-oxo-4-hexenoyl-CoA <-> 3-hydroxy-5-methylhex-4-enoyl-CoA + NAD(+)  (intracellular)
   Genes: Mycch_4432

2. 3-hydroxy-5-methylhex-4-enoyl-CoA hydro-lyase (MNXR17832_i), EC 4.2.1.-, 4.2.1.17
   H2O + (2E)-5-methylhexa-2,4-dienoyl-CoA <-> 3-hydroxy-5-methylhex-4-enoyl-CoA  (intracellular)
   Genes: Mycch_0561 or Mycch_0869 or Mycch_0909 or Mycch_0911 or Mycch_1612 or Mycch_1734 or Mycch_1808 or Mycch_2053 or Mycch_2459 or Mycch_3526 or Mycch_3990 or Mycch_4093 or Mycch_4094 or Mycch_4246 or Mycch_4377 or Mycch_4432 or Mycch_4550 or Mycch_4577 or Mycch_4644 or Mycch_4962 or Mycch_5255 or Mycch_5592 or Mycch_5918

3. 3-hydroxy-3-(4-methylpent-3-en-1-yl)glutaryl-CoA acetate-lyase (7-methyl-3-oxooct-6-enoyl-CoA-forming) (MNXR56735_i), EC 4.1.3.26, 4.1.3.4
   4 H(+) + acetate + 7-methyl-3-oxooct-6-enoyl-CoA OK <-> 4 H(+) + 3-hydroxy-3-(4-methylpent-3-en-1-yl)glutaryl-CoA(5-)  (intracellular)
   Genes: Mycch_1541

Genes: Mycch_4432, Mycch_0561, Mycch_0869, Mycch_0909, Mycch_0911, Mycch_1612, Mycch_1734, Mycch_1808, Mycch_2053, Mycch_2459, Mycch_3526, Mycch_3990, Mycch_4093, Mycch_4094, Mycch_4246, Mycch_4377, Mycch_4550, Mycch_4577, Mycch_4644, Mycch_4962, Mycch_5255, Mycch_5592, Mycch_5918, Mycch_1541